One subsystem of GCA_013304445.1 (dienerlab/2026_strain_course), a genome-scale metabolic model of an organism or community that the file does not name: 3 reactions.

1. Glycerone phosphate phosphohydrolase (alkaline optimum), EC 3.1.3.1
   H2O + Glycerone-phosphate => Phosphate + Glycerone  (cytosol)

2. thiamin monophosphate phosphohydrolase, EC 3.1.3.1
   H2O + Thiamine phosphate => Phosphate + Thiamin  (cytosol)

3. 4-Nitrophenyl phosphate phosphohydrolase, EC 3.1.3.1
   H2O + 4-Nitrophenyl phosphate => Phosphate + PNP  (cytosol)

Subsystem: phosphate acquisition